Path2Models BMID000000141858: Biosynthesis of vancomycin group antibiotics
Organism: Bifidobacterium animalis subsp. lactis CNCM I-2494
1 reaction and 1 gene.
The model assigns no subsystems; reactions are grouped by the KEGG pathway of their KEGG reaction, so a group may be only a fragment of its pathway. Arrows are two-way because the pipeline did not curate directions.

1. dTDPglucose 4,6-hydro-lyase (MNXR5009_i), EC 4.2.1.46
   H2O + dTDP-4-dehydro-6-deoxy-alpha-D-glucose <-> dTDP-alpha-D-glucose  (intracellular)
   Genes: BALAC2494_01355